One subsystem of AGORA2 Romboutsia nov ERR1022375, a genome-scale metabolic model of Romboutsia nov ERR1022375, version 2.01: 5 reactions and 12 genes.

- D-Glutamate <=> L-glutamate in the cytosol. glutamate racemase (EC 5.1.1.3), encoded by ERR1022375.contigs.RAST.CDS.2900.
- ATP + L-glutamate + Ammonium => ADP + L-glutamine + H+ + phosphate in the cytosol. Glutamine Synthetase (EC 6.3.1.2), encoded by ERR1022375.contigs.RAST.CDS.3128 or ERR1022375.contigs.RAST.CDS.3267 or ERR1022375.contigs.RAST.CDS.3268.
- L-glutamine + H2O => L-glutamate + Ammonium in the cytosol. glutaminase (EC 1.4.1.13, 1.4.7.1, 3.5.1.2, 3.5.1.38, 4.3.3.6, 6.3.4.2, 6.3.5.2, 6.3.5.4, 6.3.5.5), encoded by ERR1022375.contigs.RAST.CDS.1657.
- L-glutamate + H2O + NADP+ <=> 2-Oxoglutarate + H+ + NADPH + Ammonium in the cytosol. glutamate dehydrogenase (NADP) (EC 1.4.1.4), encoded by ERR1022375.contigs.RAST.CDS.810.
- 2 L-glutamate + NADP+ <=> 2-Oxoglutarate + L-glutamine + H+ + NADPH in the cytosol. L-Glutamate:NADP+ oxidoreductase (transaminating) (EC 1.4.1.13), encoded by (ERR1022375.contigs.RAST.CDS.1063 or ERR1022375.contigs.RAST.CDS.2553 or ERR1022375.contigs.RAST.CDS.527) and (ERR1022375.contigs.RAST.CDS.721 or ERR1022375.contigs.RAST.CDS.525 or ERR1022375.contigs.RAST.CDS.526).

Subsystem: Glutamate metabolism